Fatty acid synthesis in Citrobacter youngae ATCC 29220
Subsystem of AGORA 1.03 Citrobacter youngae ATCC 29220, a genome-scale metabolic model of Citrobacter youngae ATCC 29220. It holds 135 reactions and 14 genes.

- 2-methylpropionyl-ACP,isobutyryl-ACP + proton + Malonyl-[acyl-carrier protein] -> 4-methyl-3-oxo-pentanoyl-ACP + acyl carrier protein + carbon dioxide in the cytosol. 2-methylpropionyl-ACPmalonyl-[acyl-carrier-protein] C-acyltransferase (decarboxylating), encoded by 500640.5.peg.1101 and 500640.5.peg.1105.
- 4-methyl-3-oxo-pentanoyl-ACP + proton + Nicotinamide adenine dinucleotide phosphate - reduced <-> 4-methyl-3-hydroxy-pentanoyl-ACP + Nicotinamide adenine dinucleotide phosphate in the cytosol. 4-methyl-3-oxo-pentanoyl-ACPNADP+ oxidoreductase, encoded by 500640.5.peg.1103.
- 4-methyl-3-hydroxy-pentanoyl-ACP -> 4-methyl-trans-pent-2-enoyl-ACP + Water in the cytosol. 4-methyl-3-hydroxy-pentanoyl-ACP hydro-lyase, encoded by 500640.5.peg.980.
- 4-methyl-trans-pent-2-enoyl-ACP + proton + Nicotinamide adenine dinucleotide - reduced -> 4-methyl-pentanoyl-ACP + Nicotinamide adenine dinucleotide in the cytosol. 4-methyl-trans-pent-2-enoyl-ACPNAD+ oxidoreductase (A-specific), encoded by 500640.5.peg.1774.
- 4-methyl-pentanoyl-ACP + proton + Malonyl-[acyl-carrier protein] -> 6-methyl-3-oxo-heptanoyl-ACP + acyl carrier protein + carbon dioxide in the cytosol. 4-methyl-pentanoyl-ACPmalonyl-[acyl-carrier-protein] C-acyltransferase (decarboxylating), encoded by 500640.5.peg.1101 and 500640.5.peg.1105.
- 6-methyl-3-oxo-heptanoyl-ACP + proton + Nicotinamide adenine dinucleotide phosphate - reduced <-> 6-methyl-3-hydroxy-heptanoyl-ACP + Nicotinamide adenine dinucleotide phosphate in the cytosol. 6-methyl-3-oxo-heptanoyl-ACPNADP+ oxidoreductase, encoded by 500640.5.peg.1103.
- 6-methyl-3-hydroxy-heptanoyl-ACP -> 6-methyl-trans-hept-2-enoyl-ACP + Water in the cytosol. 6-methyl-3-hydroxy-heptanoyl-ACP hydro-lyase, encoded by 500640.5.peg.980.
- 6-methyl-trans-hept-2-enoyl-ACP + proton + Nicotinamide adenine dinucleotide - reduced -> 6-methyl-heptanoyl-ACP + Nicotinamide adenine dinucleotide in the cytosol. 6-methyl-trans-hept-2-enoyl-ACPNAD+ oxidoreductase (A-specific), encoded by 500640.5.peg.1774.
- 6-methyl-heptanoyl-ACP + proton + Malonyl-[acyl-carrier protein] -> 8-methyl-3-oxo-nonanoyl-ACP + acyl carrier protein + carbon dioxide in the cytosol. 6-methyl-heptanoyl-ACPmalonyl-[acyl-carrier-protein] C-acyltransferase (decarboxylating), encoded by 500640.5.peg.1101 and 500640.5.peg.1105.
- 8-methyl-3-oxo-nonanoyl-ACP + proton + Nicotinamide adenine dinucleotide phosphate - reduced <-> 8-methyl-3-hydroxy-nonanoyl-ACP + Nicotinamide adenine dinucleotide phosphate in the cytosol. 8-methyl-3-oxo-nonanoyl-ACPNADP+ oxidoreductase, encoded by 500640.5.peg.1103.
- 8-methyl-3-hydroxy-nonanoyl-ACP -> 8-methyl-trans-non-2-enoyl-ACP + Water in the cytosol. 8-methyl-3-hydroxy-nonanoyl-ACP hydro-lyase, encoded by 500640.5.peg.980.
- 8-methyl-trans-non-2-enoyl-ACP + proton + Nicotinamide adenine dinucleotide - reduced -> 8-methyl-nonanoyl-ACP + Nicotinamide adenine dinucleotide in the cytosol. 8-methyl-trans-non-2-enoyl-ACPNAD+ oxidoreductase (A-specific), encoded by 500640.5.peg.1774.
- 8-methyl-nonanoyl-ACP + proton + Malonyl-[acyl-carrier protein] -> 10-methyl-3-oxo-undecanoyl-ACP + acyl carrier protein + carbon dioxide in the cytosol. 8-methyl-nonanoyl-ACPmalonyl-[acyl-carrier-protein] C-acyltransferase (decarboxylating), encoded by 500640.5.peg.1101 and 500640.5.peg.1105.
- 10-methyl-3-oxo-undecanoyl-ACP + proton + Nicotinamide adenine dinucleotide phosphate - reduced <-> 10-methyl-3-hydroxy-undecanoyl-ACP + Nicotinamide adenine dinucleotide phosphate in the cytosol. 10-methyl-3-oxo-undecanoyl-ACPNADP+ oxidoreductase, encoded by 500640.5.peg.1103.
- 10-methyl-3-hydroxy-undecanoyl-ACP -> 10-methyl-trans-undec-2-enoyl-ACP + Water in the cytosol. 10-methyl-3-hydroxy-undecanoyl-ACP hydro-lyase, encoded by 500640.5.peg.980.
- 10-methyl-trans-undec-2-enoyl-ACP + proton + Nicotinamide adenine dinucleotide - reduced -> 10-methyl-undecanoyl-ACP + Nicotinamide adenine dinucleotide in the cytosol. 10-methyl-trans-undec-2-enoyl-ACPNAD+ oxidoreductase (A-specific), encoded by 500640.5.peg.1774.
- 10-methyl-undecanoyl-ACP + proton + Malonyl-[acyl-carrier protein] -> 12-methyl-3-oxo-tridecanoyl-ACP + acyl carrier protein + carbon dioxide in the cytosol. 10-methyl-undecanoyl-ACPmalonyl-[acyl-carrier-protein] C-acyltransferase (decarboxylating), encoded by 500640.5.peg.1101 and 500640.5.peg.1105.
- 12-methyl-3-oxo-tridecanoyl-ACP + proton + Nicotinamide adenine dinucleotide phosphate - reduced <-> 12-methyl-3-hydroxy-tridecanoyl-ACP + Nicotinamide adenine dinucleotide phosphate in the cytosol. 12-methyl-3-oxo-tridecanoyl-ACPNADP+ oxidoreductase, encoded by 500640.5.peg.1103.
- 12-methyl-3-hydroxy-tridecanoyl-ACP -> 12-methyl-trans-tridec-2-enoyl-ACP + Water in the cytosol. 12-methyl-3-hydroxy-tridecanoyl-ACP hydro-lyase, encoded by 500640.5.peg.980.
- 12-methyl-trans-tridec-2-enoyl-ACP + proton + Nicotinamide adenine dinucleotide - reduced -> 12-methyl-tridecanoyl-ACP + Nicotinamide adenine dinucleotide in the cytosol. 12-methyl-trans-tridec-2-enoyl-ACPNAD+ oxidoreductase (A-specific), encoded by 500640.5.peg.1774.
- 12-methyl-tridecanoyl-ACP + proton + Malonyl-[acyl-carrier protein] -> 14-methyl-3-oxo-pentadecanoyl-ACP + acyl carrier protein + carbon dioxide in the cytosol. 12-methyl-tridecanoyl-ACPmalonyl-[acyl-carrier-protein] C-acyltransferase (decarboxylating), encoded by 500640.5.peg.1101 and 500640.5.peg.1105.
- 14-methyl-3-oxo-pentadecanoyl-ACP + proton + Nicotinamide adenine dinucleotide phosphate - reduced <-> 14-methyl-3-hydroxy-pentadecanoyl-ACP + Nicotinamide adenine dinucleotide phosphate in the cytosol. 14-methyl-3-oxo-pentadecanoyl-ACPNADP+ oxidoreductase, encoded by 500640.5.peg.1103.
- 14-methyl-3-hydroxy-pentadecanoyl-ACP -> 14-methyl-trans-pentadec-2-enoyl-ACP + Water in the cytosol. 14-methyl-3-hydroxy-pentadecanoyl-ACP hydro-lyase, encoded by 500640.5.peg.980.
- 14-methyl-trans-pentadec-2-enoyl-ACP + proton + Nicotinamide adenine dinucleotide - reduced -> 14-methyl-pentadecanoyl-ACP + Nicotinamide adenine dinucleotide in the cytosol. 14-methyl-trans-pentadec-2-enoyl-ACPNAD+ oxidoreductase (A-specific), encoded by 500640.5.peg.1774.
- acyl carrier protein + ATP + laurate -> AMP + Dodecanoyl-ACP (n-C12:0ACP) + Diphosphate in the cytosol. acyl-[acyl-carrier-protein] synthetase  (n-C12:0) (EC 6.2.1.), no gene assigned.
- Dodecanoyl-ACP (n-C12:0ACP) + proton + Malonyl-[acyl-carrier protein] -> 3-Oxotetradecanoyl-[acyl-carrier protein] + acyl carrier protein + carbon dioxide in the cytosol. 3-oxoacyl-[acyl-carrier-protein] synthase (n-C14:0) (EC 2.3.1.86), encoded by (500640.5.peg.1101 and 500640.5.peg.1105) or 500640.5.peg.2468.
- 3-Oxotetradecanoyl-[acyl-carrier protein] + proton + Nicotinamide adenine dinucleotide phosphate - reduced <-> (R)-3-Hydroxytetradecanoyl-[acyl-carrier protein] + Nicotinamide adenine dinucleotide phosphate in the cytosol. 3-oxoacyl-[acyl-carrier-protein] reductase (n-C14:0) (EC 1.1.1.100, 2.3.1.-, 2.3.1.85), encoded by 500640.5.peg.1103.
- (R)-3-Hydroxytetradecanoyl-[acyl-carrier protein] -> Water + trans-Tetradec-2-enoyl-[acyl-carrier protein] in the cytosol. 3-hydroxyacyl-[acyl-carrier-protein] dehydratase (n-C14:0) (EC 2.3.1.-, 2.3.1.85, 2.3.1.86), encoded by 500640.5.peg.3449 or 500640.5.peg.980.
- proton + Nicotinamide adenine dinucleotide - reduced + trans-Tetradec-2-enoyl-[acyl-carrier protein] -> Myristoyl-ACP (n-C14:0ACP) + Nicotinamide adenine dinucleotide in the cytosol. enoyl-[acyl-carrier-protein] reductase (NADH) (n-C14:0) (EC 2.3.1.-), encoded by 500640.5.peg.1774.
- proton + Malonyl-[acyl-carrier protein] + Myristoyl-ACP (n-C14:0ACP) -> 3-Oxohexadecanoyl-[acyl-carrier protein] + acyl carrier protein + carbon dioxide in the cytosol. 3-oxoacyl-[acyl-carrier-protein] synthase (n-C16:0) (EC 2.3.1.86), encoded by (500640.5.peg.1101 and 500640.5.peg.1105) or 500640.5.peg.2468.
- 3-Oxohexadecanoyl-[acyl-carrier protein] + proton + Nicotinamide adenine dinucleotide phosphate - reduced <-> R-3-hydroxypalmitoyl-[acyl-carrier protein] + Nicotinamide adenine dinucleotide phosphate in the cytosol. 3-oxoacyl-[acyl-carrier-protein] reductase (n-C16:0) (EC 1.1.1.100, 2.3.1.-, 2.3.1.85), encoded by 500640.5.peg.1103.
- R-3-hydroxypalmitoyl-[acyl-carrier protein] -> Water + trans-Hexadec-2-enoyl-[acyl-carrier protein] in the cytosol. 3-hydroxyacyl-[acyl-carrier-protein] dehydratase (n-C16:0) (EC 2.3.1.-, 2.3.1.85, 2.3.1.86), encoded by 500640.5.peg.3449 or 500640.5.peg.980.
- proton + Nicotinamide adenine dinucleotide - reduced + trans-Hexadec-2-enoyl-[acyl-carrier protein] -> Nicotinamide adenine dinucleotide + Palmitoyl-ACP (n-C16:0ACP) in the cytosol. enoyl-[acyl-carrier-protein] reductase (NADH) (n-C16:0) (EC 1.3.1.9), encoded by 500640.5.peg.1774.
- proton + Malonyl-[acyl-carrier protein] + Palmitoyl-ACP (n-C16:0ACP) -> 3-Oxooctadecanoyl-[acyl-carrier protein] + acyl carrier protein + carbon dioxide in the cytosol. 3-oxoacyl-[acyl-carrier-protein] synthase (n-C18:0) (EC 2.3.1.41), encoded by 500640.5.peg.1101 and 500640.5.peg.1105.
- 3-Oxooctadecanoyl-[acyl-carrier protein] + proton + Nicotinamide adenine dinucleotide phosphate - reduced <-> (R)-3-Hydroxyoctadecanoyl-[acyl-carrier protein] + Nicotinamide adenine dinucleotide phosphate in the cytosol. 3-oxoacyl-[acyl-carrier-protein] reductase (n-C18:0) (EC 1.1.1.100), encoded by 500640.5.peg.1103.
- (R)-3-Hydroxyoctadecanoyl-[acyl-carrier protein] -> Water + trans-octadec-2-enoyl-[acyl-carrier protein] in the cytosol. 3-hydroxyacyl-[acyl-carrier-protein] dehydratase (n-C18:0) (EC 2.3.1.-, 4.2.1.-, 4.2.1.61), encoded by 500640.5.peg.980.
- proton + Nicotinamide adenine dinucleotide - reduced + trans-octadec-2-enoyl-[acyl-carrier protein] -> Nicotinamide adenine dinucleotide + Octadecanoyl-ACP (n-C18:0ACP) in the cytosol. enoyl-[acyl-carrier-protein] reductase (NADH) (n-C18:0) (EC 1.3.1.9), encoded by 500640.5.peg.1774.
- 2 proton + Malonyl-[acyl-carrier protein] + Myristoyl-ACP (n-C14:0ACP) + Nicotinamide adenine dinucleotide phosphate - reduced -> R-3-hydroxypalmitoyl-[acyl-carrier protein] + acyl carrier protein + carbon dioxide + Nicotinamide adenine dinucleotide phosphate in the cytosol. 3-hydroxy-palmetoyl-ACP synthesis, no gene assigned.
- 3-methylbutanoyl-ACP,isovaleryl-ACP + proton + Malonyl-[acyl-carrier protein] -> 5-methyl-3-oxo-hexanoyl-ACP + acyl carrier protein + carbon dioxide in the cytosol. 3-methylbutanoyl-ACPmalonyl-[acyl-carrier-protein] C-acyltransferase (decarboxylating), encoded by 500640.5.peg.1101 and 500640.5.peg.1105.
- 5-methyl-3-oxo-hexanoyl-ACP + proton + Nicotinamide adenine dinucleotide phosphate - reduced <-> 5-methyl-3-hydroxy-hexanoyl-ACP + Nicotinamide adenine dinucleotide phosphate in the cytosol. 5-methyl-3-oxo-hexanoyl-ACPNADP+ oxidoreductase, encoded by 500640.5.peg.1103.
- 5-methyl-3-hydroxy-hexanoyl-ACP -> 5-methyl-trans-hex-2-enoyl-ACP + Water in the cytosol. 5-methyl-3-hydroxy-hexanoyl-ACP hydro-lyase, encoded by 500640.5.peg.980.
- 5-methyl-trans-hex-2-enoyl-ACP + proton + Nicotinamide adenine dinucleotide - reduced -> 5-methyl-hexanoyl-ACP + Nicotinamide adenine dinucleotide in the cytosol. 5-methyl-trans-hex-2-enoyl-ACPNAD+ oxidoreductase (A-specific), encoded by 500640.5.peg.1774.
- 5-methyl-hexanoyl-ACP + proton + Malonyl-[acyl-carrier protein] -> 7-methyl-3-oxo-octanoyl-ACP + acyl carrier protein + carbon dioxide in the cytosol. 5-methyl-hexanoyl-ACPmalonyl-[acyl-carrier-protein] C-acyltransferase (decarboxylating), encoded by 500640.5.peg.1101 and 500640.5.peg.1105.
- 7-methyl-3-oxo-octanoyl-ACP + proton + Nicotinamide adenine dinucleotide phosphate - reduced <-> 7-methyl-3-hydroxy-octanoyl-ACP + Nicotinamide adenine dinucleotide phosphate in the cytosol. 7-methyl-3-oxo-octanoyl-ACPNADP+ oxidoreductase, encoded by 500640.5.peg.1103.
- 7-methyl-3-hydroxy-octanoyl-ACP -> 7-methyl-trans-oct-2-enoyl-ACP + Water in the cytosol. 7-methyl-3-hydroxy-octanoyl-ACP hydro-lyase, encoded by 500640.5.peg.980.
- 7-methyl-trans-oct-2-enoyl-ACP + proton + Nicotinamide adenine dinucleotide - reduced -> 7-methyl-octanoyl-ACP + Nicotinamide adenine dinucleotide in the cytosol. 7-methyl-trans-oct-2-enoyl-ACPNAD+ oxidoreductase (A-specific), encoded by 500640.5.peg.1774.
- 7-methyl-octanoyl-ACP + proton + Malonyl-[acyl-carrier protein] -> 9-methyl-3-oxo-decanoyl-ACP + acyl carrier protein + carbon dioxide in the cytosol. 7-methyl-octanoyl-ACPmalonyl-[acyl-carrier-protein] C-acyltransferase (decarboxylating), encoded by 500640.5.peg.1101 and 500640.5.peg.1105.
- 9-methyl-3-oxo-decanoyl-ACP + proton + Nicotinamide adenine dinucleotide phosphate - reduced <-> 9-methyl-3-hydroxy-decanoyl-ACP + Nicotinamide adenine dinucleotide phosphate in the cytosol. 9-methyl-3-oxo-decanoyl-ACPNADP+ oxidoreductase, encoded by 500640.5.peg.1103.
- 9-methyl-3-hydroxy-decanoyl-ACP -> 9-methyl-trans-dec-2-enoyl-ACP + Water in the cytosol. 9-methyl-3-hydroxy-decanoyl-ACP hydro-lyase, encoded by 500640.5.peg.980.
- 9-methyl-trans-dec-2-enoyl-ACP + proton + Nicotinamide adenine dinucleotide - reduced -> 9-methyl-decanoyl-ACP + Nicotinamide adenine dinucleotide in the cytosol. 9-methyl-trans-dec-2-enoyl-ACPNAD+ oxidoreductase (A-specific), encoded by 500640.5.peg.1774.
- 9-methyl-decanoyl-ACP + proton + Malonyl-[acyl-carrier protein] -> 11-methyl-3-oxo-dodecanoyl-ACP + acyl carrier protein + carbon dioxide in the cytosol. 9-methyl-decanoyl-ACPmalonyl-[acyl-carrier-protein] C-acyltransferase (decarboxylating), encoded by 500640.5.peg.1101 and 500640.5.peg.1105.
- 11-methyl-3-oxo-dodecanoyl-ACP + proton + Nicotinamide adenine dinucleotide phosphate - reduced <-> 11-methyl-3-hydroxy-dodecanoyl-ACP + Nicotinamide adenine dinucleotide phosphate in the cytosol. 11-methyl-3-oxo-dodecanoyl-ACPNADP+ oxidoreductase, encoded by 500640.5.peg.1103.
- 11-methyl-3-hydroxy-dodecanoyl-ACP -> 11-methyl-trans-dodec-2-enoyl-ACP + Water in the cytosol. 11-methyl-3-hydroxy-dodecanoyl-ACP hydro-lyase, encoded by 500640.5.peg.980.
- 11-methyl-trans-dodec-2-enoyl-ACP + proton + Nicotinamide adenine dinucleotide - reduced -> 11-methyl-dodecanoyl-ACP + Nicotinamide adenine dinucleotide in the cytosol. 11-methyl-trans-dodec-2-enoyl-ACPNAD+ oxidoreductase (A-specific), encoded by 500640.5.peg.1774.
- 11-methyl-dodecanoyl-ACP + proton + Malonyl-[acyl-carrier protein] -> 13-methyl-3-oxo-tetra-decanoyl-ACP + acyl carrier protein + carbon dioxide in the cytosol. 11-methyl-dodecanoyl-ACPmalonyl-[acyl-carrier-protein] C-acyltransferase (decarboxylating), encoded by 500640.5.peg.1101 and 500640.5.peg.1105.
- 13-methyl-3-oxo-tetra-decanoyl-ACP + proton + Nicotinamide adenine dinucleotide phosphate - reduced <-> 13-methyl-3-hydroxy-tetra-decanoyl-ACP + Nicotinamide adenine dinucleotide phosphate in the cytosol. 13-methyl-3-oxo-tetra-decanoyl-ACPNADP+ oxidoreductase, encoded by 500640.5.peg.1103.
- 13-methyl-3-hydroxy-tetra-decanoyl-ACP -> 13-methyl-trans-tetra-dec-2-enoyl-ACP + Water in the cytosol. 13-methyl-3-hydroxy-tetra-decanoyl-ACP hydro-lyase, encoded by 500640.5.peg.980.
- 13-methyl-trans-tetra-dec-2-enoyl-ACP + proton + Nicotinamide adenine dinucleotide - reduced -> 13-methyl-tetra-decanoyl-ACP + Nicotinamide adenine dinucleotide in the cytosol. 13-methyl-trans-tetra-dec-2-enoyl-ACPNAD+ oxidoreductase (A-specific), encoded by 500640.5.peg.1774.
- 13-methyl-tetra-decanoyl-ACP + proton + Malonyl-[acyl-carrier protein] -> 15-methyl-3-oxo-hexa-decanoyl-ACP + acyl carrier protein + carbon dioxide in the cytosol. 13-methyl-tetra-decanoyl-ACPmalonyl-[acyl-carrier-protein] C-acyltransferase (decarboxylating), encoded by 500640.5.peg.1101 and 500640.5.peg.1105.
- 15-methyl-3-oxo-hexa-decanoyl-ACP + proton + Nicotinamide adenine dinucleotide phosphate - reduced <-> 15-methyl-3-hydroxy-hexa-decanoyl-ACP + Nicotinamide adenine dinucleotide phosphate in the cytosol. 15-methyl-3-oxo-hexa-decanoyl-ACPNADP+ oxidoreductase, encoded by 500640.5.peg.1103.
- 15-methyl-3-hydroxy-hexa-decanoyl-ACP -> 15-methyl-trans-hexa-dec-2-enoyl-ACP + Water in the cytosol. 15-methyl-3-hydroxy-hexa-decanoyl-ACP hydro-lyase, encoded by 500640.5.peg.980.
- 15-methyl-trans-hexa-dec-2-enoyl-ACP + proton + Nicotinamide adenine dinucleotide - reduced -> 15-methyl-hexa-decanoyl-ACP + Nicotinamide adenine dinucleotide in the cytosol. 15-methyl-trans-hexa-dec-2-enoyl-ACPNAD+ oxidoreductase (A-specific), encoded by 500640.5.peg.1774.
- 2-methylbutanoyl-ACP,2-methylbutyryl-ACP + proton + Malonyl-[acyl-carrier protein] -> 4-methyl-3-oxo-hexanoyl-ACP + acyl carrier protein + carbon dioxide in the cytosol. 4-methyl-3-oxo-hexanoyl-ACPmalonyl-[acyl-carrier-protein] C-acyltransferase (decarboxylating), encoded by 500640.5.peg.1101 and 500640.5.peg.1105.
- 4-methyl-3-oxo-hexanoyl-ACP + proton + Nicotinamide adenine dinucleotide phosphate - reduced <-> 4-methyl-3-hydroxy-hexanoyl-ACP + Nicotinamide adenine dinucleotide phosphate in the cytosol. 4-methyl-3-oxo-hexanoyl-ACPNADP+ oxidoreductase, encoded by 500640.5.peg.1103.
- 4-methyl-3-hydroxy-hexanoyl-ACP -> 4-methyl-trans-hex-2-enoyl-ACP + Water in the cytosol. 4-methyl-3-hydroxy-hexanoyl-ACP hydro-lyase, encoded by 500640.5.peg.980.
- 4-methyl-trans-hex-2-enoyl-ACP + proton + Nicotinamide adenine dinucleotide - reduced -> 4-methyl-hexanoyl-ACP + Nicotinamide adenine dinucleotide in the cytosol. 4-methyl-trans-hex-2-enoyl-ACPNAD+ oxidoreductase (A-specific), encoded by 500640.5.peg.1774.
- 4-methyl-hexanoyl-ACP + proton + Malonyl-[acyl-carrier protein] -> 6-methyl-3-oxo-octanoyl-ACP + acyl carrier protein + carbon dioxide in the cytosol. 4-methyl-hexanoyl-ACPmalonyl-[acyl-carrier-protein] C-acyltransferase (decarboxylating), encoded by 500640.5.peg.1101 and 500640.5.peg.1105.
- 6-methyl-3-oxo-octanoyl-ACP + proton + Nicotinamide adenine dinucleotide phosphate - reduced <-> 6-methyl-3-hydroxy-octanoyl-ACP + Nicotinamide adenine dinucleotide phosphate in the cytosol. 6-methyl-3-oxo-octanoyl-ACPNADP+ oxidoreductase, encoded by 500640.5.peg.1103.
- 6-methyl-3-hydroxy-octanoyl-ACP -> 6-methyl-trans-oct-2-enoyl-ACP + Water in the cytosol. 6-methyl-3-hydroxy-octanoyl-ACP hydro-lyase, encoded by 500640.5.peg.980.
- 6-methyl-trans-oct-2-enoyl-ACP + proton + Nicotinamide adenine dinucleotide - reduced -> 6-methyl-octanoyl-ACP + Nicotinamide adenine dinucleotide in the cytosol. 6-methyl-trans-oct-2-enoyl-ACPNAD+ oxidoreductase (A-specific), encoded by 500640.5.peg.1774.
- 6-methyl-octanoyl-ACP + proton + Malonyl-[acyl-carrier protein] -> 8-methyl-3-oxo-decanoyl-ACP + acyl carrier protein + carbon dioxide in the cytosol. 6-methyl-octanoyl-ACPmalonyl-[acyl-carrier-protein] C-acyltransferase (decarboxylating), encoded by 500640.5.peg.1101 and 500640.5.peg.1105.
- 8-methyl-3-oxo-decanoyl-ACP + proton + Nicotinamide adenine dinucleotide phosphate - reduced <-> 8-methyl-3-hydroxy-decanoyl-ACP + Nicotinamide adenine dinucleotide phosphate in the cytosol. 8-methyl-3-oxo-decanoyl-ACPNADP+ oxidoreductase, encoded by 500640.5.peg.1103.
- 8-methyl-3-hydroxy-decanoyl-ACP -> 8-methyl-trans-dec-2-enoyl-ACP + Water in the cytosol. 8-methyl-3-hydroxy-decanoyl-ACP hydro-lyase, encoded by 500640.5.peg.980.
- 8-methyl-trans-dec-2-enoyl-ACP + proton + Nicotinamide adenine dinucleotide - reduced -> 8-methyl-decanoyl-ACP + Nicotinamide adenine dinucleotide in the cytosol. 8-methyl-trans-dec-2-enoyl-ACPNAD+ oxidoreductase (A-specific), encoded by 500640.5.peg.1774.
- 8-methyl-decanoyl-ACP + proton + Malonyl-[acyl-carrier protein] -> 10-methyl-3-oxo-dodecanoyl-ACP + acyl carrier protein + carbon dioxide in the cytosol. 8-methyl-decanoyl-ACPmalonyl-[acyl-carrier-protein] C-acyltransferase (decarboxylating), encoded by 500640.5.peg.1101 and 500640.5.peg.1105.
- 10-methyl-3-oxo-dodecanoyl-ACP + proton + Nicotinamide adenine dinucleotide phosphate - reduced <-> 10-methyl-3-hydroxy-dodecanoyl-ACP + Nicotinamide adenine dinucleotide phosphate in the cytosol. 10-methyl-3-oxo-dodecanoyl-ACPNADP+ oxidoreductase, encoded by 500640.5.peg.1103.
- 10-methyl-3-hydroxy-dodecanoyl-ACP -> 10-methyl-trans-dodec-2-enoyl-ACP + Water in the cytosol. 10-methyl-3-hydroxy-dodecanoyl-ACP hydro-lyase, encoded by 500640.5.peg.980.
- 10-methyl-trans-dodec-2-enoyl-ACP + proton + Nicotinamide adenine dinucleotide - reduced -> 10-methyl-dodecanoyl-ACP + Nicotinamide adenine dinucleotide in the cytosol. 10-methyl-trans-dodec-2-enoyl-ACPNAD+ oxidoreductase (A-specific), encoded by 500640.5.peg.1774.
- 10-methyl-dodecanoyl-ACP + proton + Malonyl-[acyl-carrier protein] -> 12-methyl-3-oxo-tetra-decanoyl-ACP + acyl carrier protein + carbon dioxide in the cytosol. 10-methyl-dodecanoyl-ACPmalonyl-[acyl-carrier-protein] C-acyltransferase (decarboxylating), encoded by 500640.5.peg.1101 and 500640.5.peg.1105.
- 12-methyl-3-oxo-tetra-decanoyl-ACP + proton + Nicotinamide adenine dinucleotide phosphate - reduced <-> 12-methyl-3-hydroxy-tetra-decanoyl-ACP + Nicotinamide adenine dinucleotide phosphate in the cytosol. 12-methyl-3-oxo-tetra-decanoyl-ACPNADP+ oxidoreductase, encoded by 500640.5.peg.1103.
- 12-methyl-3-hydroxy-tetra-decanoyl-ACP -> 12-methyl-trans-tetra-dec-2-enoyl-ACP + Water in the cytosol. 12-methyl-3-hydroxy-tetra-decanoyl-ACP hydro-lyase, encoded by 500640.5.peg.980.
- 12-methyl-trans-tetra-dec-2-enoyl-ACP + proton + Nicotinamide adenine dinucleotide - reduced -> 12-methyl-tetra-decanoyl-ACP + Nicotinamide adenine dinucleotide in the cytosol. 12-methyl-trans-tetra-dec-2-enoyl-ACPNAD+ oxidoreductase (A-specific), encoded by 500640.5.peg.1774.
- 12-methyl-tetra-decanoyl-ACP + proton + Malonyl-[acyl-carrier protein] -> 14-methyl-3-oxo-hexa-decanoyl-ACP + acyl carrier protein + carbon dioxide in the cytosol. 12-methyl-tetra-decanoyl-ACPmalonyl-[acyl-carrier-protein] C-acyltransferase (decarboxylating), encoded by 500640.5.peg.1101 and 500640.5.peg.1105.
- 14-methyl-3-oxo-hexa-decanoyl-ACP + proton + Nicotinamide adenine dinucleotide phosphate - reduced <-> 14-methyl-3-hydroxy-hexa-decanoyl-ACP + Nicotinamide adenine dinucleotide phosphate in the cytosol. 14-methyl-3-oxo-hexa-decanoyl-ACPNADP+ oxidoreductase, encoded by 500640.5.peg.1103.
- 14-methyl-3-hydroxy-hexa-decanoyl-ACP -> 14-methyl-trans-hexa-dec-2-enoyl-ACP + Water in the cytosol. 14-methyl-3-hydroxy-hexa-decanoyl-ACP hydro-lyase, encoded by 500640.5.peg.980.
- 14-methyl-trans-hexa-dec-2-enoyl-ACP + proton + Nicotinamide adenine dinucleotide - reduced -> 14-methyl-hexa-decanoyl-ACP + Nicotinamide adenine dinucleotide in the cytosol. 14-methyl-trans-hexa-dec-2-enoyl-ACPNAD+ oxidoreductase (A-specific), encoded by 500640.5.peg.1774.
- 2-Methylprop-2-enoyl-CoA + Water -> (S)-3-Hydroxyisobutyryl-CoA in the cytosol. 3-hydroxyacyl-CoA dehydratase (3-hydroxyisobutyryl-CoA) (EC 4.2.1.17), encoded by 500640.5.peg.1592 or 500640.5.peg.2478 or 500640.5.peg.4572.
- 2-methylcrotonoyl-CoA(4-) + Water <-> (2S,3S)-3-hydroxy-2-methylbutanoyl-CoA(4-) in the cytosol. 2-Methylprop-2-enoyl-CoA (2-Methylbut-2-enoyl-CoA), encoded by 500640.5.peg.1592 or 500640.5.peg.2478 or 500640.5.peg.4572.
- (2S,3S)-3-hydroxy-2-methylbutanoyl-CoA(4-) + Nicotinamide adenine dinucleotide <-> 2-methylacetoacetyl-CoA(4-) + proton + Nicotinamide adenine dinucleotide - reduced in the cytosol. 3-hydroxyacyl-CoA dehydrogenase (2-Methylacetoacetyl-CoA) (EC 1.1.1.178, 1.1.1.35), encoded by 500640.5.peg.1592 or 500640.5.peg.2478 or 500640.5.peg.4572.
- ATP + Coenzyme A + tetradecanoate (n-C14:0) <-> AMP + Diphosphate + Tetradecanoyl-CoA (n-C14:0CoA) in the cytosol. fatty-acid--CoA ligase (tetradecanoate), encoded by 500640.5.peg.1023 or 500640.5.peg.1343 or 500640.5.peg.1905 or 500640.5.peg.3115.
- ATP + Coenzyme A + Hexadecanoate (n-C16:0) <-> AMP + Palmitoyl-CoA (n-C16:0CoA) + Diphosphate in the cytosol. fatty-acid--CoA ligase (hexadecanoate) (EC 6.2.1.3), encoded by 500640.5.peg.1023 or 500640.5.peg.1343 or 500640.5.peg.1905 or 500640.5.peg.3115.
- ATP + Coenzyme A + Hexadecenoate (n-C16:1) <-> AMP + Hexadecenoyl-CoA (n-C16:1CoA) + Diphosphate in the cytosol. Fatty-Acid- Coenzyme A Ligase (Hexadecenoate), encoded by 500640.5.peg.1023 or 500640.5.peg.1343 or 500640.5.peg.1905 or 500640.5.peg.3115.
- ATP + Coenzyme A + octadecanoate (n-C18:0) <-> AMP + Diphosphate + Stearoyl-CoA (n-C18:0CoA) in the cytosol. fatty-acid--CoA ligase (octadecanoate) (EC 6.2.1.3), encoded by 500640.5.peg.1023 or 500640.5.peg.1343 or 500640.5.peg.1905 or 500640.5.peg.3115.
- ATP + Coenzyme A + octadecenoate (n-C18:1) <-> AMP + Octadecenoyl-CoA (n-C18:1CoA) + Diphosphate in the cytosol. fatty-acid--CoA ligase (octadecenoate), encoded by 500640.5.peg.1023 or 500640.5.peg.1343 or 500640.5.peg.1905 or 500640.5.peg.3115.
- ATP + Coenzyme A + Fatty acid (Anteiso-C15:0) <-> fa4coa,Anteiso-C15:0 CoA Anteisopentadecanoyl-CoA + AMP + Diphosphate in the cytosol. fatty-acid--CoA ligase (ANTEISO15), encoded by 500640.5.peg.1023 or 500640.5.peg.1343 or 500640.5.peg.1905 or 500640.5.peg.3115.
- ATP + Coenzyme A + Fatty acid (Anteiso-C17:0) <-> fa12coa,Anteiso-C17:0 CoA Anteisoheptadecanoyl-CoA + AMP + Diphosphate in the cytosol. fatty-acid--CoA ligase (ANTEISO17), encoded by 500640.5.peg.1023 or 500640.5.peg.1343 or 500640.5.peg.1905 or 500640.5.peg.3115.
- ATP + Coenzyme A + Fatty acid (Iso-C14:0) <-> AMP + fa1coa,Iso-C14:0 CoA Isotetradecanoyl-CoA + Diphosphate in the cytosol. fatty-acid--CoA ligase (ISO14), encoded by 500640.5.peg.1023 or 500640.5.peg.1343 or 500640.5.peg.1905 or 500640.5.peg.3115.
- ATP + Coenzyme A + Fatty acid (Iso-C15:0) <-> AMP + fa3coa,Iso-C15:0 CoA Isopentadecanoyl-CoA + Diphosphate in the cytosol. fatty-acid--CoA ligase (ISO15), encoded by 500640.5.peg.1023 or 500640.5.peg.1343 or 500640.5.peg.1905 or 500640.5.peg.3115.
- ATP + Coenzyme A + Fatty acid (iso-C16:0) <-> AMP + fa6coa,Iso-C16:0 CoA Isohexadecanoyl-CoA + Diphosphate in the cytosol. fatty-acid--CoA ligase (ISO16), encoded by 500640.5.peg.1023 or 500640.5.peg.1343 or 500640.5.peg.1905 or 500640.5.peg.3115.
- ATP + Coenzyme A + Fatty acid (Iso-C17:0) <-> AMP + fa11coa, Iso-C17:0 CoA Isoheptadecanoyl-CoA + Diphosphate in the cytosol. fatty-acid--CoA ligase (ISO17), encoded by 500640.5.peg.1023 or 500640.5.peg.1343 or 500640.5.peg.1905 or 500640.5.peg.3115.
- Acetoacetyl-CoA + proton + Nicotinamide adenine dinucleotide - reduced <-> (S)-3-hydroxybutanoyl-CoA(4-) + Nicotinamide adenine dinucleotide in the cytosol. 3-hydroxyacyl-CoA dehydrogenase (acetoacetyl-CoA) (EC 1.1.1.35), encoded by 500640.5.peg.1592 or 500640.5.peg.2478 or 500640.5.peg.4572.
- (S)-3-hydroxybutanoyl-CoA(4-) <-> crotonoyl-CoA(4-) + Water in the cytosol. 3-hydroxyacyl-CoA dehydratase (3-hydroxybutanoyl-CoA) (EC 4.2.1.150, 4.2.1.17, 4.2.1.55), encoded by 500640.5.peg.1592 or 500640.5.peg.2478 or 500640.5.peg.4572.
- 3-Oxohexanoyl-CoA + proton + Nicotinamide adenine dinucleotide - reduced <-> (S)-3-Hydroxyhexanoyl-CoA + Nicotinamide adenine dinucleotide in the cytosol. 3-hydroxyacyl-CoA dehydrogenase (3-oxohexanoyl-CoA) (EC 1.1.1.211, 1.1.1.35), encoded by 500640.5.peg.1592 or 500640.5.peg.2478 or 500640.5.peg.4572.
- (S)-3-Hydroxyhexanoyl-CoA <-> Water + trans-Hex-2-enoyl-CoA in the cytosol. 3-hydroxyacyl-CoA dehydratase (3-hydroxyhexanoyl-CoA) (EC 4.2.1.17, 4.2.1.74), encoded by 500640.5.peg.1592 or 500640.5.peg.2478 or 500640.5.peg.4572.
- 3-Oxooctanoyl-CoA + proton + Nicotinamide adenine dinucleotide - reduced <-> (S)-3-Hydroxyoctanoyl-CoA + Nicotinamide adenine dinucleotide in the cytosol. 3-hydroxyacyl-CoA dehydrogenase (3-oxooctanoyl-CoA) (EC 1.1.1.211, 1.1.1.35), encoded by 500640.5.peg.1592 or 500640.5.peg.2478 or 500640.5.peg.4572.
- (S)-3-Hydroxyoctanoyl-CoA <-> Water + trans-Oct-2-enoyl-CoA in the cytosol. 3-hydroxyacyl-CoA dehydratase (3-hydroxyoctanoyl-CoA) (EC 4.2.1.17, 4.2.1.74), encoded by 500640.5.peg.1592 or 500640.5.peg.2478 or 500640.5.peg.4572.
- 3-Oxodecanoyl-CoA + proton + Nicotinamide adenine dinucleotide - reduced <-> (S)-3-Hydroxydecanoyl-CoA + Nicotinamide adenine dinucleotide in the cytosol. 3-hydroxyacyl-CoA dehydrogenase (3-oxodecanoyl-CoA) (EC 1.1.1.211, 1.1.1.35), encoded by 500640.5.peg.1592 or 500640.5.peg.2478 or 500640.5.peg.4572.
- (S)-3-Hydroxydecanoyl-CoA <-> trans-Dec-2-enoyl-CoA + Water in the cytosol. 3-hydroxyacyl-CoA dehydratase (3-hydroxydecanoyl-CoA) (EC 4.2.1.17, 4.2.1.74), encoded by 500640.5.peg.1592 or 500640.5.peg.2478 or 500640.5.peg.4572.
- 3-Oxododecanoyl-CoA + proton + Nicotinamide adenine dinucleotide - reduced <-> (S)-3-Hydroxydodecanoyl-CoA + Nicotinamide adenine dinucleotide in the cytosol. 3-hydroxyacyl-CoA dehydrogenase (3-oxododecanoyl-CoA) (EC 1.1.1.211, 1.1.1.35), encoded by 500640.5.peg.1592 or 500640.5.peg.2478 or 500640.5.peg.4572.
- (S)-3-Hydroxydodecanoyl-CoA <-> trans-Dodec-2-enoyl-CoA + Water in the cytosol. 3-hydroxyacyl-CoA dehydratase (3-hydroxydodecanoyl-CoA) (EC 4.2.1.17, 4.2.1.74), encoded by 500640.5.peg.1592 or 500640.5.peg.2478 or 500640.5.peg.4572.
- 3-Oxotetradecanoyl-CoA + proton + Nicotinamide adenine dinucleotide - reduced <-> (S)-3-Hydroxytetradecanoyl-CoA + Nicotinamide adenine dinucleotide in the cytosol. 3-hydroxyacyl-CoA dehydrogenase (3-oxotetradecanoyl-CoA) (EC 1.1.1.211, 1.1.1.35), encoded by 500640.5.peg.1592 or 500640.5.peg.2478 or 500640.5.peg.4572.
- (S)-3-Hydroxytetradecanoyl-CoA <-> Water + trans-Tetradec-2-enoyl-CoA in the cytosol. 3-hydroxyacyl-CoA dehydratase (3-hydroxytetradecanoyl-CoA) (EC 4.2.1.17, 4.2.1.74), encoded by 500640.5.peg.1592 or 500640.5.peg.2478 or 500640.5.peg.4572.
- 3-oxopalmitoyl-CoA(4-) + proton + Nicotinamide adenine dinucleotide - reduced <-> (S)-3-Hydroxyhexadecanoyl-CoA + Nicotinamide adenine dinucleotide in the cytosol. 3-hydroxyacyl-CoA dehydrogenase (3-oxohexadecanoyl-CoA) (EC 1.1.1.211, 1.1.1.35), encoded by 500640.5.peg.1592 or 500640.5.peg.2478 or 500640.5.peg.4572.
- (S)-3-Hydroxyhexadecanoyl-CoA <-> Water + trans-Hexadec-2-enoyl-CoA in the cytosol. 3-hydroxyacyl-CoA dehydratase (3-hydroxyhexadecanoyl-CoA) (EC 4.2.1.17, 4.2.1.74), encoded by 500640.5.peg.1592 or 500640.5.peg.2478 or 500640.5.peg.4572.
- (3S)-3-Hydroxyadipyl-CoA + Nicotinamide adenine dinucleotide -> proton + Nicotinamide adenine dinucleotide - reduced + 3-Oxoadipyl-CoA in the cytosol. 3-hydroxyadipyl-CoA dehydrogenase (NADH) (EC 1.1.1.157, 1.1.1.35), encoded by 500640.5.peg.1592 or 500640.5.peg.2478 or 500640.5.peg.4572.
- Acetyl-ACP + proton + Malonyl-[acyl-carrier protein] -> acyl carrier protein + Acetoacetyl-ACP + carbon dioxide in the cytosol. beta-ketoacyl-ACP synthase (EC 2.3.1.-, 2.3.1.179, 2.3.1.180), encoded by (500640.5.peg.1101 and 500640.5.peg.1105) or 500640.5.peg.2468.
- Acetoacetyl-ACP + proton + Nicotinamide adenine dinucleotide phosphate - reduced <-> (3R)-3-Hydroxyacyl-[acyl-carrier protein] + Nicotinamide adenine dinucleotide phosphate in the cytosol. 3-oxoacyl-[acyl-carrier-protein] reductase (n-C4:0) (EC 1.1.1.100), encoded by 500640.5.peg.1103.
- (3R)-3-Hydroxyacyl-[acyl-carrier protein] -> But-2-enoyl-[acyl-carrier protein] + Water in the cytosol. 3-hydroxyacyl-[acyl-carrier-protein] dehydratase (n-C4:0) (EC 4.2.1.58), encoded by 500640.5.peg.3449 or 500640.5.peg.980.
- But-2-enoyl-[acyl-carrier protein] + proton + Nicotinamide adenine dinucleotide - reduced -> Butyryl-ACP (n-C4:0ACP) + Nicotinamide adenine dinucleotide in the cytosol. enoyl-[acyl-carrier-protein] reductase (NADH) (n-C4:0) (EC 2.3.1.-), encoded by 500640.5.peg.1774.
- Butyryl-ACP (n-C4:0ACP) + proton + Malonyl-[acyl-carrier protein] -> 3-Oxohexanoyl-[acyl-carrier protein] + acyl carrier protein + carbon dioxide in the cytosol. 3-oxoacyl-[acyl-carrier-protein] synthase (n-C6:0) (EC 2.3.1.86), encoded by (500640.5.peg.1101 and 500640.5.peg.1105) or 500640.5.peg.2468.
- 3-Oxohexanoyl-[acyl-carrier protein] + proton + Nicotinamide adenine dinucleotide phosphate - reduced <-> (R)-3-Hydroxyhexanoyl-[acyl-carrier protein] + Nicotinamide adenine dinucleotide phosphate in the cytosol. 3-oxoacyl-[acyl-carrier-protein] reductase (n-C6:0) (EC 1.1.1.100, 2.3.1.-, 2.3.1.85), encoded by 500640.5.peg.1103.
- (R)-3-Hydroxyhexanoyl-[acyl-carrier protein] -> Water + trans-Hex-2-enoyl-[acyl-carrier protein] in the cytosol. 3-hydroxyacyl-[acyl-carrier-protein] dehydratase (n-C6:0) (EC 2.3.1.-, 2.3.1.85, 2.3.1.86), encoded by 500640.5.peg.3449 or 500640.5.peg.980.
- proton + Nicotinamide adenine dinucleotide - reduced + trans-Hex-2-enoyl-[acyl-carrier protein] -> Hexanoyl-ACP (n-C6:0ACP) + Nicotinamide adenine dinucleotide in the cytosol. enoyl-[acyl-carrier-protein] reductase (NADH) (n-C6:0) (EC 2.3.1.-), encoded by 500640.5.peg.1774.
- proton + Hexanoyl-ACP (n-C6:0ACP) + Malonyl-[acyl-carrier protein] -> 3-Oxooctanoyl-[acyl-carrier protein] + acyl carrier protein + carbon dioxide in the cytosol. 3-oxoacyl-[acyl-carrier-protein] synthase (n-C8:0) (EC 2.3.1.86), encoded by (500640.5.peg.1101 and 500640.5.peg.1105) or 500640.5.peg.2468.
- 3-Oxooctanoyl-[acyl-carrier protein] + proton + Nicotinamide adenine dinucleotide phosphate - reduced <-> (R)-3-Hydroxyoctanoyl-[acyl-carrier protein] + Nicotinamide adenine dinucleotide phosphate in the cytosol. 3-oxoacyl-[acyl-carrier-protein] reductase (n-C8:0) (EC 1.1.1.100, 2.3.1.-, 2.3.1.85), encoded by 500640.5.peg.1103.
- (R)-3-Hydroxyoctanoyl-[acyl-carrier protein] -> Water + trans-Oct-2-enoyl-[acyl-carrier protein] in the cytosol. 3-hydroxyacyl-[acyl-carrier-protein] dehydratase (n-C8:0) (EC 2.3.1.-, 2.3.1.85, 2.3.1.86), encoded by 500640.5.peg.3449 or 500640.5.peg.980.
- proton + Nicotinamide adenine dinucleotide - reduced + trans-Oct-2-enoyl-[acyl-carrier protein] -> Nicotinamide adenine dinucleotide + Octanoyl-ACP (n-C8:0ACP) in the cytosol. enoyl-[acyl-carrier-protein] reductase (NADH) (n-C8:0) (EC 2.3.1.-), encoded by 500640.5.peg.1774.
- proton + Malonyl-[acyl-carrier protein] + Octanoyl-ACP (n-C8:0ACP) -> 3-Oxodecanoyl-[acyl-carrier protein] + acyl carrier protein + carbon dioxide in the cytosol. 3-oxoacyl-[acyl-carrier-protein] synthase (n-C10:0) (EC 2.3.1.86), encoded by (500640.5.peg.1101 and 500640.5.peg.1105) or 500640.5.peg.2468.
- 3-Oxodecanoyl-[acyl-carrier protein] + proton + Nicotinamide adenine dinucleotide phosphate - reduced <-> (R)-3-Hydroxydecanoyl-[acyl-carrier protein] + Nicotinamide adenine dinucleotide phosphate in the cytosol. 3-oxoacyl-[acyl-carrier-protein] reductase (n-C10:0) (EC 1.1.1.100, 2.3.1.-, 2.3.1.85), encoded by 500640.5.peg.1103.
- (R)-3-Hydroxydecanoyl-[acyl-carrier protein] -> Water + trans-Dec-2-enoyl-[acyl-carrier protein] in the cytosol. 3-hydroxyacyl-[acyl-carrier-protein] dehydratase (n-C10:0) (EC 2.3.1.-, 2.3.1.85, 2.3.1.86), encoded by 500640.5.peg.3449 or 500640.5.peg.980.
- proton + Nicotinamide adenine dinucleotide - reduced + trans-Dec-2-enoyl-[acyl-carrier protein] -> Decanoyl-ACP (n-C10:0ACP) + Nicotinamide adenine dinucleotide in the cytosol. enoyl-[acyl-carrier-protein] reductase (NADH) (n-C10:0) (EC 2.3.1.-), encoded by 500640.5.peg.1774.
- Decanoyl-ACP (n-C10:0ACP) + proton + Malonyl-[acyl-carrier protein] -> 3-Oxododecanoyl-[acyl-carrier protein] + acyl carrier protein + carbon dioxide in the cytosol. 3-oxoacyl-[acyl-carrier-protein] synthase (n-C12:0) (EC 2.3.1.86), encoded by (500640.5.peg.1101 and 500640.5.peg.1105) or 500640.5.peg.2468.
- 3-Oxododecanoyl-[acyl-carrier protein] + proton + Nicotinamide adenine dinucleotide phosphate - reduced <-> (R)-3-Hydroxydodecanoyl-[acyl-carrier protein] + Nicotinamide adenine dinucleotide phosphate in the cytosol. 3-oxoacyl-[acyl-carrier-protein] reductase (n-C12:0) (EC 1.1.1.100, 2.3.1.-, 2.3.1.85), encoded by 500640.5.peg.1103.
- (R)-3-Hydroxydodecanoyl-[acyl-carrier protein] -> Water + trans-Dodec-2-enoyl-[acyl-carrier protein] in the cytosol. 3-hydroxyacyl-[acyl-carrier-protein] dehydratase (n-C12:0) (EC 2.3.1.-, 2.3.1.85, 2.3.1.86), encoded by 500640.5.peg.3449 or 500640.5.peg.980.
- proton + Nicotinamide adenine dinucleotide - reduced + trans-Dodec-2-enoyl-[acyl-carrier protein] -> Dodecanoyl-ACP (n-C12:0ACP) + Nicotinamide adenine dinucleotide in the cytosol. enoyl-[acyl-carrier-protein] reductase (NADH) (n-C12:0) (EC 2.3.1.-), encoded by 500640.5.peg.1774.

Genes: 500640.5.peg.3449, 500640.5.peg.980, 500640.5.peg.1103, 500640.5.peg.1101, 500640.5.peg.1105, 500640.5.peg.2468, 500640.5.peg.1774, 500640.5.peg.1592, 500640.5.peg.2478, 500640.5.peg.4572, 500640.5.peg.1023, 500640.5.peg.1343, 500640.5.peg.1905, 500640.5.peg.3115